One subsystem of Model Exported from COBRA Toolbox (emilpaulitz/PCM), a genome-scale metabolic model of Arabidopsis thaliana: 3 reactions and 9 genes.

1. (S)-malate:NAD+ oxidoreductase, EC 1.1.1.37
   NAD+ + Malate <=> NADH + Oxaloacetate + H+, proton  (chloroplast)
   Genes: LOC117904394 or LOC117930858

2. acetyl-CoA:oxaloacetate C-acetyltransferase (thioester-hydrolysing), EC 2.3.3.1, 2.3.3.3, 2.3.3.5, 2.3.3.16
   H2O, water + [FA0705] CoA 2:0 [Acetyl coenzyme A] + Oxaloacetate => CoA + H+, proton + Citrate  (chloroplast)
   Genes: lcl_NC_048443.1_prot_XP_034704625.1_42

3. citrate hydro-lyase (cis-aconitate-forming), EC 4.2.1.3
   Citrate <=> H2O, water + cis-Aconitate  (chloroplast)
   Genes: LOC117908908 or LOC117926812 or lcl_NC_048434.1_prot_XP_034684539.1_1808 or lcl_NC_048442.1_prot_XP_034701992.1_1103 or lcl_NC_048449.1_prot_XP_034678632.1_756 or lcl_NC_048449.1_prot_XP_034678633.1_757

Genes: LOC117904394, LOC117930858, lcl_NC_048443.1_prot_XP_034704625.1_42, LOC117908908, LOC117926812, lcl_NC_048434.1_prot_XP_034684539.1_1808, lcl_NC_048442.1_prot_XP_034701992.1_1103, lcl_NC_048449.1_prot_XP_034678632.1_756, lcl_NC_048449.1_prot_XP_034678633.1_757

Subsystem: MetaCyc:glyoxylate cycle